AGORA2 Salmonella enterica subsp enterica serovar Enteritidis str PT23: Nucleotide salvage pathway
Organism: Salmonella enterica subsp enterica serovar Enteritidis str PT23
4 reactions and 6 genes.

1. Adenine Phosphoribosyltransferase (ADPT), EC 2.4.2.7, 2.4.2.8
   Adenine + 5-Phospho-alpha-D-ribose 1-diphosphate → AMP + Diphosphate  (cytosol)
   Genes: SEE23_RS25450 or WP_000127350.1
   Rhea 16612; KEGG R00190; MetaNetX MNXR95482

2. Guanine Phosphoribosyltransferase (GUAPRT), EC 2.4.2.22, 2.4.2.7, 2.4.2.8
   Guanine + 5-Phospho-alpha-D-ribose 1-diphosphate → GMP + Diphosphate  (cytosol)
   Genes: SEE23_RS35095 or SEE23_RS38915
   Rhea 25427; KEGG R01229; MetaNetX MNXR100409

3. Hypoxanthine Phosphoribosyltransferase (Hypoxanthine) (HXPRT), EC 2.4.2.8
   Hypoxanthine + 5-Phospho-alpha-D-ribose 1-diphosphate → IMP + Diphosphate  (cytosol)
   Genes: SEE23_RS35095
   Rhea 17976; KEGG R01132; MetaNetX MNXR100752

4. uracil phosphoribosyltransferase (UPPRT), EC 2.4.2.9
   5-Phospho-alpha-D-ribose 1-diphosphate + uracil → Diphosphate + UMP  (cytosol)
   Genes: (WP_000706208.1 or SEE23_RS39955) and unknown gene
   KEGG R00966; MetaNetX MNXR105142

Genes: SEE23_RS25450, WP_000127350.1, SEE23_RS35095, SEE23_RS38915, WP_000706208.1, SEE23_RS39955